One subsystem of 2775506928_genes (wtscott31/megasphaera-mjr8396c-gem), a genome-scale metabolic model of an organism or community that the file does not name: 11 reactions and 3 genes.

1. Adenosine:phosphate alpha-D-ribosyltransferase, EC 2.4.2.1
   Phosphate + Adenosine <=> Adenine + Ribose 1-phosphate  (cytosol)
   Genes: 2776382873 or 2776383271
   KEGG R01561; MetaNetX MNXR103343

2. Deoxyadenosine:orthophosphate ribosyltransferase, EC 2.4.2.1
   Phosphate + Deoxyadenosine <=> Adenine + deoxyribose-1-phosphate  (cytosol)
   Genes: 2776382873 or 2776383271
   KEGG R02557; MetaNetX MNXR103344

3. Deoxyguanosine:orthophosphate ribosyltransferase, EC 2.4.2.2, 2.4.2.4
   Phosphate + Deoxyguanosine <=> Guanine + deoxyribose-1-phosphate  (cytosol)
   Genes: 2776381847 or 2776382873 or 2776383271
   KEGG R01969; MetaNetX MNXR103346

4. guanosine:phosphate alpha-D-ribosyltransferase, EC 2.4.2.1
   Phosphate + Guanosine <=> Ribose 1-phosphate + Guanine  (cytosol)
   Genes: 2776382873 or 2776383271
   KEGG R02147; MetaNetX MNXR103345

5. inosine:phosphate alpha-D-ribosyltransferase, EC 2.4.2.1
   Phosphate + Inosine <=> Ribose 1-phosphate + HYXN  (cytosol)
   Genes: 2776382873 or 2776383271
   KEGG R01863; MetaNetX MNXR103347

6. Deoxyinosine:orthophosphate ribosyltransferase, EC 2.4.2.2, 2.4.2.4
   Phosphate + Deoxyinosine <=> HYXN + deoxyribose-1-phosphate  (cytosol)
   Genes: 2776381847 or 2776382873 or 2776383271
   KEGG R02748; MetaNetX MNXR103348

7. deoxyuridine:orthophosphate 2-deoxy-D-ribosyltransferase, EC 2.4.2.2, 2.4.2.4
   Phosphate + Deoxyuridine <=> Uracil + deoxyribose-1-phosphate  (cytosol)
   Genes: 2776381847 or 2776382873 or 2776383271
   KEGG R02484; MetaNetX MNXR97818

8. purine-nucleoside:phosphate ribosyltransferase, EC 2.4.2.1
   Phosphate + Nebularine <=> Ribose 1-phosphate + Purine  (cytosol)
   Genes: 2776382873 or 2776383271
   KEGG R08368; MetaNetX MNXR103350

9. N-Ribosylnicotinamide:orthophosphate ribosyltransferase, EC 2.4.2.1
   Phosphate + N-Ribosylnicotinamide => H+ + Ribose 1-phosphate + Nicotinamide  (cytosol)
   Genes: 2776382873 or 2776383271
   KEGG R02294; MetaNetX MNXR103048

10. Nicotinate D-ribonucleoside:orthophosphate ribosyltransferase, EC 2.4.2.1
   Phosphate + Nicotinate D-ribonucleoside => H+ + Ribose 1-phosphate + Niacin  (cytosol)
   Genes: 2776382873 or 2776383271
   KEGG R02295; MetaNetX MNXR102011

11. Xanthosine:orthophosphate ribosyltransferase, EC 2.4.2.1
   Phosphate + Xanthosine => Ribose 1-phosphate + XAN  (cytosol)
   Genes: 2776382873 or 2776383271
   KEGG R02297; MetaNetX MNXR103349

Subsystem: salinosporamide A biosynthesis